De Novo Triacylglycerol Biosynthesis TG(a-25:0/i-14:0/i-17:0) (SMP0103580, PW104620)

Organism: Mus musculus
Category: Metabolic

Reactions:
1. NADH + Dihydroxyacetone phosphate + Hydrogen Ion => NAD + Glycerol 3-phosphate; enzyme: Glycerol-3-phosphate dehydrogenase [NAD(+)], cytoplasmic (Gpd1)
2. Anteisopentacosanoyl-CoA + Glycerol 3-phosphate => Coenzyme A + LPA(a-25:0/0:0); enzyme: Glycerol-3-phosphate acyltransferase 1, mitochondrial (Gpam)
3. Transport: LPA(a-25:0/0:0) [Mitochondrial Outer Membrane] => LPA(a-25:0/0:0) [Endoplasmic Reticulum Membrane]
4. LPA(a-25:0/0:0) + Isotetradecanoyl-CoA => Coenzyme A + PA(a-25:0/i-14:0); enzyme: 1-acyl-sn-glycerol-3-phosphate acyltransferase beta (Agpat2)
5. Water + PA(a-25:0/i-14:0) => DG(a-25:0/i-14:0/0:0) + Phosphate; enzyme: Phosphatidate phosphatase LPIN1 (Lpin1)
6. DG(a-25:0/i-14:0/0:0) + Isoheptadecanoyl-CoA => Coenzyme A + TG(a-25:0/i-14:0/i-17:0); enzyme: Diacylglycerol O-acyltransferase 1 (Dgat1)

Linked pathways:
Glycolysis via Dihydroxyacetone phosphate

Proteins:
Diacylglycerol O-acyltransferase 1 (Dgat1, Q9Z2A7); Glycerol-3-phosphate acyltransferase 1, mitochondrial (Gpam, Q61586); Phosphatidate phosphatase LPIN1 (Lpin1, Q91ZP3); 1-acyl-sn-glycerol-3-phosphate acyltransferase beta (Agpat2, Q8K3K7); Glycerol-3-phosphate dehydrogenase [NAD(+)], cytoplasmic (Gpd1, P13707)

Metabolites:
Anteisopentacosanoyl-CoA; Coenzyme A; DG(a-25:0/i-14:0/0:0); Dihydroxyacetone phosphate; Glycerol 3-phosphate; Hydrogen Ion; Isoheptadecanoyl-CoA; Isotetradecanoyl-CoA; LPA(a-25:0/0:0); NAD; NADH; PA(a-25:0/i-14:0); Phosphate; TG(a-25:0/i-14:0/i-17:0); Water

Summary:
A triglyceride (TG, triacylglycerol, TAG, or triacylglyceride) is an ester derived from glycerol and three fatty acids. Triglycerides are the main constituents of body fat in humans and other animals, as well as vegetable fat. They are also present in the blood to enable the bidirectional transference of adipose fat and blood glucose from the liver, and are a major component of human skin oils (Wikipedia). De novo biosynthesis of triglycerides is also known as the phosphatidic acid pathway, and it is mainly associated with the liver and adipose tissue. All membrane-localized enzymes are coloured dark green in the image. First, dihydroxyacetone phosphate (or glycerone phosphate) from glycolysis is used by the cytosolic enzyme glycerol-3-phosphate dehydrogenase [NAD(+)] to synthesize sn-glycerol 3-phosphate. Second, the mitochondrial outer membrane enzyme glycerol-3-phosphate acyltransferase esterifies an acyl-group to the sn-1 position of sn-glycerol 3-phosphate to form 1-acyl-sn-glycerol 3-phosphate (lysophosphatidic acid or LPA). The next three steps are localized to the endoplasmic reticulum membrane. The enzyme 1-acyl-sn-glycerol-3-phosphate acyltransferase converts LPA into phosphatidic acid (1,2-diacyl-sn-glycerol 3-phosphate) by esterifying an acyl-group to the sn-2 position of the glycerol backbone. Next, magnesium-dependent phosphatidate phosphatase catalyzes the conversion of phosphatidic acid into diacylglycerol. Last, the enzyme diacylglycerol O-acyltransferase synthesizes triacylglycerol from diacylglycerol and a fatty acyl-CoA.